Psychrobacter_sp_S38_bc33_testmultiplegenomes (TheMEMOLab/SalmonMicrobialGenomeAtlas_SMGA): Nucleotide salvage pathway
Organism: an organism or community that the file does not name
4 reactions and 3 genes.

reaction | equation | compartment | EC | gene rule | PMID
Adenine Phosphoribosyltransferase | Adenine + 5-Phospho-alpha-D-ribose 1-diphosphate => AMP + Diphosphate | cytosol | 2.4.2.7, 2.4.2.8 | Psychrobacter_sp._S38_bc33__testmultiplegenomes.RAST.CDS.2285 | -
Guanine Phosphoribosyltransferase | Guanine + 5-Phospho-alpha-D-ribose 1-diphosphate => GMP + Diphosphate | cytosol | 2.4.2.22, 2.4.2.7, 2.4.2.8 | Psychrobacter_sp._S38_bc33__testmultiplegenomes.RAST.CDS.2473 | -
Hypoxanthine Phosphoribosyltransferase (Hypoxanthine) | Hypoxanthine + 5-Phospho-alpha-D-ribose 1-diphosphate => IMP + Diphosphate | cytosol | 2.4.2.8 | Psychrobacter_sp._S38_bc33__testmultiplegenomes.RAST.CDS.2473 | -
uracil phosphoribosyltransferase | 5-Phospho-alpha-D-ribose 1-diphosphate + uracil => Diphosphate + UMP | cytosol | 2.4.2.9 | Psychrobacter_sp._S38_bc33__testmultiplegenomes.RAST.CDS.887 | -

Genes: Psychrobacter_sp._S38_bc33__testmultiplegenomes.RAST.CDS.2285, Psychrobacter_sp._S38_bc33__testmultiplegenomes.RAST.CDS.2473, Psychrobacter_sp._S38_bc33__testmultiplegenomes.RAST.CDS.887